Pyruvate metabolism in Neobacillus jeddahensis
Subsystem of 1461580.3 (emmamglass/ProbioticsAndWomensHealth), a genome-scale metabolic model of Neobacillus jeddahensis. It holds 14 reactions and 36 genes.
The model file names no subsystems; reactions are grouped by the subsystem or pathway that their identifiers have in BiGG, VMH, KEGG or MetaCyc, so a group may be only a fragment of its pathway.
The model names genes by KEGG entries, such as pyc:TQ32_06385. These are probably homologs, not this organism's own genes.

reaction | equation | compartment | EC | gene rule | PMID
Glyoxalase Ii | (R)-S-Lactoylglutathione + H2O <-> GSH + D-Lactate + H+ | cytosol | 3.1.2.6 | pyc:TQ32_06385 or bse:Bsel_2942 or pox:MB84_21420 or ccb:Clocel_2069 or lhg:JMUB5056_0681 or eda:GWR55_17405 or ebv:F0358_15315 or ciu:G4D55_10940 or roc:HF520_14930 or lfu:HR49_12280 or hals:D7D81_11320 or sns:VC03_05265 or phx:KGNDJEFE_00345 or beo:BEH_08675 or nmk:CHR53_19745 | -
(R)-S-Lactoylglutathione methylglyoxal-lyase (isomerizing) | (R)-S-Lactoylglutathione <-> GSH + 2-Oxopropanal | cytosol | 4.4.1.5 | btk:BT9727_2965 or pvo:PVOR_05338 or ade:Adeh_0022 or bme:BMEII0415 or vil:CFK37_00100 or gsr:GS3922_09705 | -
D-Lactate Dehydrogenase | NAD + D-Lactate <-> NADH + Pyruvate + H+ | cytosol | 1.1.1.28 | cac:CA_C1543 | -
Pyruvate Formate Lyase | CoA + Pyruvate <-> Formate + Acetyl-CoA | cytosol | 2.3.1.54 | baci:B1NLA3E_07140 | -
Acetyl Adenylate:Coa Acetyltransferase | CoA + Acetyl adenylate <-> AMP + Acetyl-CoA + H+ | cytosol | 6.2.1.1 | lok:Loa_02491 or bmeg:BG04_4837 or nmk:CHR53_21395 or gst:HW35_05900 | -
Malate Synthase | H2O + Acetyl-CoA + Glyoxalate -> CoA + H+ + L-Malate | cytosol | 2.3.3.9, 4.1.3.2 | nmk:CHR53_02535 | -
'malic' enzyme | L-Malate + NAD <-> NADH + CO2 + Pyruvate | cytosol | 1.1.1.38, 1.1.1.39 | bamb:BAPNAU_2866 or nmk:CHR53_21270 | -
Ppdk | ATP + Phosphate + Pyruvate -> PPi + AMP + Phosphoenolpyruvate + 2 H+ | cytosol | 2.7.9.1 | nmk:CHR53_17360 | -
NTP:pyruvate O2-phosphotransferase | NTP + Pyruvate <-> NDP + Phosphoenolpyruvate + H+ | cytosol | 2.7.1.40 | nmk:CHR53_21245 | -
Phosphoenolpyruvate Carboxylase | H2O + CO2 + Phosphoenolpyruvate <-> Phosphate + Oxaloacetate + H+ | cytosol | 4.1.1.31 | meku:HUW50_16075 | -
(S)-Malate:(acceptor) oxidoreductase | FAD + L-Malate <-> Oxaloacetate + FADH2 | cytosol | 1.1.5.4 | bmet:BMMGA3_01925 | -
ATP:pyruvate, water phosphotransferase | H2O + ATP + Pyruvate -> Phosphate + AMP + Phosphoenolpyruvate + 3 H+ | cytosol | 2.7.9.2 | lmo:lmo0411 | -
Acylphosphatase | H2O + Acetylphosphate -> Phosphate + Acetate + H+ | cytosol | 3.6.1.7 | jeh:EJN90_11790 | -
ATP:acetate adenylyltransferase | Acetate + ATP -> Acetyl adenylate + PPi | cytosol | 6.2.1.1 | lok:Loa_02491 or bmeg:BG04_4837 or nmk:CHR53_21395 or gst:HW35_05900 | -

Genes: lok:Loa_02491, bmeg:BG04_4837, nmk:CHR53_21395, gst:HW35_05900, baci:B1NLA3E_07140, pyc:TQ32_06385, bse:Bsel_2942, pox:MB84_21420, ccb:Clocel_2069, lhg:JMUB5056_0681, eda:GWR55_17405, ebv:F0358_15315, ciu:G4D55_10940, roc:HF520_14930, lfu:HR49_12280, hals:D7D81_11320, sns:VC03_05265, phx:KGNDJEFE_00345, beo:BEH_08675, nmk:CHR53_19745, bamb:BAPNAU_2866, nmk:CHR53_21270, btk:BT9727_2965, pvo:PVOR_05338, ade:Adeh_0022, bme:BMEII0415, vil:CFK37_00100, gsr:GS3922_09705, nmk:CHR53_02535, bmet:BMMGA3_01925, nmk:CHR53_17360, jeh:EJN90_11790, lmo:lmo0411, cac:CA_C1543, nmk:CHR53_21245, meku:HUW50_16075